One subsystem of SRR9222398.asm1 (Gibbons-Lab/2021_microbiome_course_data), a genome-scale metabolic model of an organism or community that the file does not name: 21 reactions and 21 genes.
The model file names no subsystems; reactions are grouped by the subsystem or pathway that their identifiers have in BiGG, VMH, KEGG or MetaCyc, so a group may be only a fragment of its pathway.

reaction | equation | compartment | EC | gene rule | PMID
Acyl CoA dehydrogenase  isobutyryl CoA | 2 Isobutyryl-CoA + O2 → 2 2-Methylprop-2-enoyl-CoA + 2 H2O | cytosol | 1.3.99.2 | - | -
Dihydroxy-acid dehydratase (2,3-dihydroxy-3-methylbutanoate) | (R)-2,3-Dihydroxy-3-methylbutanoate → 3-Methyl-2-oxobutanoate + H2O | cytosol | 4.2.1.9 | k141_26_223 | -
2-isopropylmalate synthase | 3-Methyl-2-oxobutanoate + Acetyl-CoA + H2O → 3-Carboxy-3-hydroxy-4-methylpentanoate + CoA + H+ | cytosol | 2.3.3.13 | k141_129_10 | -
2-isopropylmalate hydratase | 2-Isopropylmaleate + H2O ⇌ 3-Carboxy-3-hydroxy-4-methylpentanoate | cytosol | 4.2.1.33 | k141_129_11 or k141_129_12 or k141_57_36 or (k141_129_11 and k141_129_12) | -
Valine transaminase | 2-Oxoglutarate + L-Valine ⇌ 3-Methyl-2-oxobutanoate + L-Glutamate | cytosol | 2.6.1.42, 2.6.1.6 | k141_26_27 | -
Valine-pyruvate aminotransferase | 3-Methyl-2-oxobutanoate + L-Alanine ⇌ Pyruvate + L-Valine | cytosol | 2.6.1.66 | k141_147_8 or k141_88_5 | -
2-aceto-2-hydroxybutanoate synthase | 2-Oxobutanoate + H+ + Pyruvate → (S)-2-Aceto-2-hydroxybutanoate + CO2 | cytosol | 2.2.1.6 | k141_151_66 or k141_151_67 or k141_40_18 or (k141_151_66 and k141_151_67) or (k141_151_67 and k141_40_18) | -
Ketol-acid reductoisomerase (2-Acetolactate) | (S)-2-Aceto-2-hydroxybutanoate + H+ + NADPH ⇌ (R)-2,3-Dihydroxy-3-methylpentanoate + NADP+ | cytosol | 1.1.1.86 | k141_151_68 | -
Dihydroxy-acid dehydratase (2,3-dihydroxy-3-methylpentanoate) | (R)-2,3-Dihydroxy-3-methylpentanoate → (S)-3-Methyl-2-oxopentanoate + H2O | cytosol | 4.2.1.9 | k141_26_223 | -
Isoleucine transaminase | 2-Oxoglutarate + L-Isoleucine ⇌ (S)-3-Methyl-2-oxopentanoate + L-Glutamate | cytosol | 2.6.1.42 | k141_26_27 | -
Leucine transaminase | 2-Oxoglutarate + L-Leucine ⇌ 4-Methyl-2-oxopentanoate + L-Glutamate | cytosol | 2.6.1.42, 2.6.1.6, 2.6.1.67 | k141_26_27 | -
Acetolactate synthase | H+ + 2 Pyruvate → (S)-2-Acetolactate + CO2 | cytosol | 2.2.1.6 | k141_151_66 or k141_151_67 or k141_151_70 or k141_40_18 or (k141_151_66 and k141_151_67) | -
Ketol-acid reductoisomerase (2,3-dihydroxy-3-methylbutanoate) | (R)-2,3-Dihydroxy-3-methylbutanoate + NADP+ ⇌ (S)-2-Acetolactate + H+ + NADPH | cytosol | 1.1.1.383, 1.1.1.86 | k141_151_68 | -
3-hydroxyisobutyrate dehydrogenase | 3-Hydroxy-2-methylpropanoate + NAD+ → H+ + (S)-Methylmalonate semialdehyde + NADH | cytosol | 1.1.1.35 | k141_90_12 or k141_90_15 | -
IBHH | 2 methylbutyraldehyde + NADH ⇌ H+ + Isobutanol + NAD+ | cytosol | - | k141_33_53 or k141_57_27 | -
3-isopropylmalate dehydrogenase | 3-Carboxy-2-hydroxy-4-methylpentanoate + NAD+ → 3-Carboxy-4-methyl-2-oxopentanoate + H+ + NADH | cytosol | 1.1.1.85 | k141_129_13 or k141_57_35 | -
2-Oxo-4-methyl-3-carboxypentanoate decarboxylation | 3-Carboxy-4-methyl-2-oxopentanoate + H+ → 4-Methyl-2-oxopentanoate + CO2 | cytosol | 1.1.1.85 | k141_129_13 or k141_26_27 or k141_57_35 (can also be spontaneous) | -
3-isopropylmalate dehydratase | 3-Carboxy-2-hydroxy-4-methylpentanoate ⇌ 2-Isopropylmaleate + H2O | cytosol | 4.2.1.33 | k141_129_11 or k141_129_12 or k141_57_36 or (k141_129_11 and k141_129_12) | -
Methylmalonate semialdehyde dehydrogenase | 2-Methyl-3-oxopropanoate + CoA + NAD+ → CO2 + NADH + Propanoyl-CoA | cytosol | 1.2.1.27 | k141_112_28 | -
L-threonine deaminase | L-Threonine → 2-Oxobutanoate + Ammonium | cytosol | 4.3.1.19 | k141_151_170 or k141_151_67 or k141_151_70 or k141_40_18 | -
Isoleucine biosynthesi step i | 2-Oxobutanoate + Hydroxy ethyl Thiamin diphosphate → (S)-2-Aceto-2-hydroxybutanoate + Thiamine diphosphate | cytosol | - | k141_151_66 or (k141_151_66 and k141_151_67) | -

Subsystem: Valine, leucine, and isoleucine metabolism